EMBL GEMs Lactobacillus dextrinicus DSM 20335, a genome-scale metabolic model of Lactobacillus dextrinicus DSM 20335: subsystems with one or two reactions
The model file names no subsystems; reactions are grouped by the subsystem or pathway that their identifiers have in BiGG, VMH, KEGG or MetaCyc, so a group may be only a fragment of its pathway.

Benzoate degradation
1. 3-oxoadipyl-CoA thiolase (3OXCOAT), EC 2.3.1.174
   CoA + 3-Oxoadipyl-CoA => Acetyl-CoA + Succinyl-CoA  (cytosol)
   Genes: WP_057757205.1

Carbohydrate Metabolism
1. Acetolactate decarboxylase (ACLDC), EC 4.1.1.5
   (S)-2-Acetolactate + H+ => CO2 + R Acetoin  (cytosol)
   Genes: WP_057756460.1

Pyruvate Met
1. Acylphosphatase (2) (ACYP_2), EC 3.6.1.7
   Acetyl phosphate + H2O => Acetate + H+ + Phosphate  (cytosol)
   Genes: WP_057754306.1

Nucleotide Metabolism
1. Adenylate kinase (Inorganic triphosphate) (ADK2), EC 2.7.4.3
   AMP + Inorganic triphosphate <=> ADP + Diphosphate  (cytosol)
   Genes: WP_057756756.1
2. CTP synthase  NH3 (CTPS1), EC 6.3.4.2
   ATP + Ammonium + UTP => ADP + CTP + 2 H+ + Phosphate  (cytosol)
   Genes: WP_057753518.1

Nucleotides
1. Adenylate kinase (d form) (ADKd)
   DAMP + DATP <=> 2 DADP  (cytosol)
   Genes: WP_057756756.1

Coenzymes and prosthetic groups
1. 4 amino 5 hydroxymethyl 2 methylpyrimidine synthetase (AHMMPS_1)
   5-amino-1-(5-phospho-D-ribosyl)imidazole + H2O => 4-Amino-5-hydroxymethyl-2-methylpyrimidine + Glycolaldehyde + 0.5 O2 + Phosphate  (cytosol)

Purine metabolism (De novo)
1. Phosphoribosylaminoimidazole carboxylase  ATP dependent (AIRC1)
   5-amino-1-(5-phospho-D-ribosyl)imidazole + ATP + CO2 + H2O => 5-amino-1-(5-phospho-D-ribosyl)imidazole-4-carboxylate + ADP + 2 H+ + Phosphate  (cytosol)
   Genes: WP_057757351.1 and WP_057757352.1

Glycerolipid metabolism
1. Alcohol dehydrogenase  glycerol  NADP (ALCD19y), EC 1.1.1.72
   D-Glyceraldehyde + H+ + NADPH => Glycerol + NADP+  (cytosol)
   Genes: WP_057757024.1

Methylglyoxal Metabolism
1. Methylglyoxal synthase (MGSA), EC 4.2.3.3
   Dihydroxyacetone phosphate => Methylglyoxal + Phosphate  (cytosol)
   Genes: WP_057754175.1 (can also be spontaneous)
2. Aldose reductase (methylglyoxal) (ALR2), EC 1.1.1.-
   H+ + Methylglyoxal + NADPH => Acetol + NADP+  (cytosol)
   Genes: WP_057753579.1 or WP_057755212.1

Ubiquinone Biosynthesis
1. S-adenosylmethione:2-demthylmenaquinone methyltransferase (menaquinone 8) (AMMQT8)
   2-Demethylmenaquinone 8 + S-Adenosyl-L-methionine + H+ => S-Adenosyl-L-homocysteine + Menaquinol 8  (cytosol)

Sulfur metabolism
1. Adenosine 5'-phosphosulfate reductase; (APSR), EC 1.8.4.10
   Adenosine 5'-phosphosulfate + Reduced thioredoxin => AMP + 2 H+ + Sulfite + Oxidized thioredoxin  (cytosol)

ATP-driven transport
1. L-arginine transport via ABC system (ARGabc), EC 3.6.3.21
   ATP [cytosol] + H2O [cytosol] + L-Arginine [extracellular space] => ADP [cytosol] + L-Arginine [cytosol] + H+ [cytosol] + Phosphate [cytosol]
   Genes: WP_057753939.1 and WP_057753945.1 and WP_057754813.1

Purine metabolism
1. Deoxyadenosine kinase (DADNK), EC 2.7.1.76
   ATP + Deoxyadenosine => ADP + DAMP + H+  (cytosol)
   Genes: WP_057754094.1
2. Nucleoside diphosphate kinase  ATPIDP (NDPK9), EC 2.7.4.6
   ATP + IDP => ADP + ITP  (cytosol)

Polyprenyl Metabolism
1. Decaprenyl synthase (DPPS), EC 2.5.1.91
   Farnesyl diphosphate + 7 Isopentenyl diphosphate => 7 Diphosphate + All trans Decaprenyl diphosphate  (cytosol)
2. Undecaprenyl-diphosphate synthase (UDPDPS)
   Isopentenyl diphosphate + All trans Decaprenyl diphosphate => Diphosphate + Undecaprenyl diphosphate  (cytosol)
   Genes: WP_083479532.1

Fatty Acid Degradation
1. Fatty acid  CoA ligase  tetradecanoate (FACOAL140)
   ATP + CoA + Tetradecanoate (n-C14:0) => AMP + Diphosphate + Tetradecanoyl-CoA (n-C14:0CoA)  (cytosol)
   Genes: WP_057753675.1

Fatty acid activation
1. Fatty acid  CoA ligase  hexadecanoate (FACOAL160), EC 6.2.1.3
   ATP + CoA + Hexadecanoate (n-C16:0) => AMP + Palmitoyl-CoA (n-C16:0CoA) + Diphosphate  (cytosol)
   Genes: WP_057753675.1
2. Fatty acid  CoA ligase  octadecenoate (FACOAL181)
   ATP + CoA + Octadecenoate (n-C18:1) => AMP + Octadecenoyl-CoA (n-C18:1CoA) + Diphosphate  (cytosol)
   Genes: WP_057753675.1

Fatty Acid Metabolism
1. Fatty acid oxidation (octadecanoate) (FAO3)
   ATP + 9 CoA + 8 FAD + 8 H2O + 8 NAD+ + Octadecanoate (n-C18:0) => 9 Acetyl-CoA + AMP + 8 FADH2 + 8 H+ + 8 NADH + Diphosphate  (cytosol)
2. PLCD
   H2O + Phosphatidyl 1D myo inositol => 1,2-Diacyl-sn-glycerol (dihexadecanoyl, n-C16:0) + H+ + 1D-myo-Inositol 1-phosphate  (cytosol)

Fructose and mannose metabolism
1. D Fructose 1 phosphate D glyceraldehyde 3 phosphate lyase (FBA2), EC 4.1.2.13
   D-Fructose 1-phosphate <=> Dihydroxyacetone phosphate + D-Glyceraldehyde  (cytosol)
   Genes: WP_057755753.1

Galactose metabolism
1. Galactose 1 phosphate uridylyltransferase (GALT), EC 2.7.7.64
   Alpha-D-Galactose 1-phosphate + H+ + UTP <=> Diphosphate + UDPgalactose  (cytosol)
   Genes: WP_057754601.1

Glutamate metabolism
1. Glutamine synthetase (GLNS), EC 6.3.1.2
   ATP + L-Glutamate + Ammonium => ADP + L-Glutamine + H+ + Phosphate  (cytosol)
   Genes: WP_057754375.1

Glucan Metabolism
1. Glucan hydrolysis by beta-1,4- and beta-1,3 glucosidase (GLS)
   3 H2O + Beta-1,3/1,4-glucan (Barley, n=4, Glc beta1->3,4 Glc) => 4 D-Glucose  (cytosol)
   Genes: WP_057756949.1
2. Glucan hydrolysis by beta-1,4- and beta-1,3 glucosidase (GLS2)
   5 H2O + Beta-1,3/1,4-glucan (Barley, n=6, Glc beta1->3,4 Glc) => 6 D-Glucose  (cytosol)
   Genes: WP_057756949.1

Putative Transporters
1. 4-aminobutyrate/glutamate antiport (GLUABUTt7)
   4-Aminobutanoate [cytosol] + L-Glutamate [extracellular space] <=> L-Glutamate [cytosol] + 4-Aminobutanoate [extracellular space]
   Genes: WP_057757261.1

Glyoxylate Metabolism
1. Glycerate kinase (GLYCK), EC 2.7.1.31
   ATP + (R)-Glycerate => 3-Phospho-D-glycerate + ADP + H+  (cytosol)
   Genes: WP_057754220.1 or WP_057756992.1

Glutathione metabolism
1. Glutathione peridoxase (GTHPi), EC 1.11.1.9
   2 Reduced glutathione + Hydrogen peroxide => Oxidized glutathione + 2 H2O  (cytosol)
   Genes: WP_057754582.1

Central Metabolism
1. Inositol 2-dehydrogenase (INS2D), EC 1.1.1.18
   Myo-Inositol + NAD+ => H+ + NADH + 2-Inosose  (cytosol)
   Genes: WP_057757236.1

Amino Acid Metabolism
1. LL-diaminopimelate aminotransferase (LDAPAT), EC 2.6.1.83
   LL-2,6-Diaminoheptanedioate + 2-Oxoglutarate => L-Glutamate + H+ + H2O + 2,3,4,5-Tetrahydrodipicolinate  (cytosol)
2. Pyridoxal-5-phosphate synthase (PLPS)
   Glyceraldehyde 3-phosphate + L-Glutamine + Alpha-D-Ribose 5-phosphate => L-Glutamate + H+ + 3 H2O + Phosphate + Pyridoxal 5'-phosphate  (cytosol)

Laminarine Metabolism
1. Laminaribiase (LMN2)
   H2O + Laminaribiose => 2 D-Glucose  (cytosol)
   Genes: WP_057756949.1

Citric Acid Cycle
1. Malate dehydrogenase (MDH), EC 1.1.1.37
   L-Malate + NAD+ <=> H+ + NADH + Oxaloacetate  (cytosol)
   Genes: WP_057756584.1

Anaplerotic Reactions
1. Malic enzyme (NAD) (ME1), EC 1.1.1.39
   L-Malate + NAD+ => CO2 + NADH + Pyruvate  (cytosol)
   Genes: WP_057756481.1
2. Inorganic diphosphatase (PPA), EC 3.6.1.1
   H2O + Diphosphate => H+ + 2 Phosphate  (cytosol)
   Genes: WP_057755041.1 or WP_057757388.1

Nicotinate and nicotinamide metabolism
1. NAPRTase (NAPRT), EC 2.4.2.11
   H+ + Nicotinate + 5-Phospho-alpha-D-ribose 1-diphosphate => Nicotinate D-ribonucleotide + Diphosphate  (cytosol)
   Genes: WP_057757282.1

Biomass and maintenance functions
1. Nucleoside-triphosphatase (ATP) (NTP1), EC 3.6.4.9
   ATP + H2O => ADP + H+ + Phosphate  (cytosol)
   Genes: WP_057754444.1 or WP_057755456.1 or WP_083479468.1
2. ATP maintenance requirement (ATPM), EC 3.6.1.15, 3.6.1.3, 3.6.1.5
   ATP + H2O => ADP + H+ + Phosphate  (cytosol)
   Genes: none (spontaneous)

TCA cycle
1. Pyruvate carboxylase (PC), EC 6.4.1.1
   ATP + Bicarbonate + Pyruvate => ADP + H+ + Oxaloacetate + Phosphate  (cytosol)

Vitamins and Cofactor Biosynthesis
1. Phosphopantothenate-cysteine ligase (PPNCL), EC 6.3.2.5
   D-4'-Phosphopantothenate + CTP + L-Cysteine => N-((R)-4-Phosphopantothenoyl)-L-cysteine + CDP + H+ + Phosphate  (cytosol)
   Genes: WP_057754430.1

Histidine metabolism
1. Phosphoribosylpyrophosphate synthetase (PRPPS), EC 2.7.6.1
   ATP + Alpha-D-Ribose 5-phosphate <=> AMP + H+ + 5-Phospho-alpha-D-ribose 1-diphosphate  (cytosol)
   Genes: WP_057753527.1 or WP_057756370.1

Pyridoxine Metabolism
1. Pyridoxal oxidase (PYDXO), EC 1.4.3.5
   2 Hydrogen peroxide + Pyridoxamine => 2 H2O + Ammonium + 0.5 O2 + Pyridoxal  (cytosol)

Raffinose Metabolism
1. Raffinose hydrolyzing enzyme (RAFH), EC 3.2.1.26
   H2O + Raffinose => D-Fructose + Melibiose  (cytosol)
   Genes: WP_057756973.1

Alternate Carbon source
1. Raffinose hydrolase (RAFHpp), EC 3.2.1.26
   H2O + Raffinose => D-Fructose + Melibiose  (periplasm)
   Genes: WP_057756973.1

Glycogen and sucrose metabolism
1. Sucrose phosphate synthase (SPS), EC 2.4.1.14
   D-Fructose 6-phosphate + UDPglucose => H+ + Sucrose 6-phosphate + UDP  (cytosol)

Glycine, serine, alanine, and threonine metabolism
1. L-allo-Threonine Aldolase (THRA2i), EC 4.1.2.5
   L-Allo-threonine => Acetaldehyde + Glycine  (cytosol)
   Genes: WP_057753801.1
2. Threonine aldolase (THRAi), EC 4.1.2.5
   L-Threonine => Acetaldehyde + Glycine  (cytosol)
   Genes: WP_057753801.1

Tryptophan metabolism
1. Tryptophan transaminase (TRPTA), EC 2.6.1.27
   2-Oxoglutarate + L-Tryptophan <=> L-Glutamate + Indolepyruvate  (cytosol)
   Genes: WP_057757080.1